Rhodosporidium toruloides-GEM_v1.3.0 (SysBioChalmers/MESBcourse): Selenocompound metabolism
Organism: Rhodotorula toruloides NP11
19 reactions and 11 genes.
The model file names no subsystems; reactions are grouped by the subsystem or pathway that their identifiers have in BiGG, VMH, KEGG or MetaCyc, so a group may be only a fragment of its pathway.

reaction | equation | compartment | EC | gene rule | PMID
methionyl-tRNA synthetase | ATP + L-methionine + tRNA(Met) => AMP + diphosphate + Met-tRNA(Met) | mitochondrion | 6.1.1.10 | RHTO_03139 | -
sulfate adenylyltransferase | ATP + H+ + sulphate => 5'-adenylyl sulfate + diphosphate | cytoplasm | 2.7.7.4 | RHTO_04408 | -
thioredoxin reductase (NADPH) | H+ + NADPH + TRX1 disulphide => NADP(+) + TRX1 | cytoplasm | 1.8.1.9 | RHTO_06693 and RHTO_03771 | -
thioredoxin reductase (NADPH) | H+ + NADPH + TRX1 disulphide => NADP(+) + TRX1 | cytoplasm | 1.8.1.9 | RHTO_06693 | -
thioredoxin reductase (NADPH) | H+ + NADPH + TRX1 disulphide => NADP(+) + TRX1 | mitochondrion | 1.8.1.7, 1.8.1.9 | RHTO_05321 and RHTO_06693 | -
thioredoxin reductase (NADPH) | H+ + NADPH + TRX1 disulphide => NADP(+) + TRX1 | mitochondrion | 1.8.1.7, 1.8.1.9 | RHTO_05321 and RHTO_03104 | -
5-methyltetrahydropteroyltriglutamate-homocysteine S-methyltransferase | 5-methyltetrahydropteroyltri-L-glutamic acid + L-homocysteine => L-methionine + tetrahydropteroyltri-L-glutamic acid | cytoplasm | 2.1.1.14 | RHTO_07691 | -
methionyl-tRNA synthetase | ATP + L-methionine + tRNA(Met) => AMP + diphosphate + Met-tRNA(Met) | cytoplasm | 6.1.1.10 | RHTO_06168 | -
cystathionine b-lyase | H2O + L-cystathionine => ammonium + L-homocysteine + pyruvate | cytoplasm | 4.4.1.8 | RHTO_02122 | -
methionine synthase | 5-methyltetrahydrofolate + L-homocysteine => H+ + L-methionine + THF | cytoplasm | 2.1.1.14 | RHTO_07691 | -
cystathionine g-lyase | H2O + L-cystathionine => 2-oxobutanoate + ammonium + L-cysteine | cytoplasm | 4.4.1.1 | RHTO_01498 | -
cystathionine gamma-synthase | L-cysteine + O-acetyl-L-homoserine => acetate + H+ + L-cystathionine | cytoplasm | 2.5.1.48 | RHTO_00815 | -
cystathionine g-lyase | H2O + L-cystathionine => 2-oxobutanoate + ammonium + L-cysteine | cytoplasm | 4.4.1.1 | RHTO_02122 | -
O-succinylhomoserine lyase (L-cysteine) | L-cysteine + O-succinyl-L-homoserine => H+ + L-cystathionine + succinate | cytoplasm | 4.4.1.1 | RHTO_00815 | -
O-succinylhomoserine lyase (L-cysteine) (reversible) | H+ + L-cystathionine + succinate => L-cysteine + O-succinyl-L-homoserine | cytoplasm | 4.4.1.1 | RHTO_00815 | -
O-succinylhomoserine lyase (L-cysteine) | L-cysteine + O-succinyl-L-homoserine => H+ + L-cystathionine + succinate | cytoplasm | 4.4.1.1 | RHTO_01498 | -
O-succinylhomoserine lyase (L-cysteine) (reversible) | H+ + L-cystathionine + succinate => L-cysteine + O-succinyl-L-homoserine | cytoplasm | 4.4.1.1 | RHTO_01498 | -
O-succinylhomoserine lyase (L-cysteine) | L-cysteine + O-succinyl-L-homoserine => H+ + L-cystathionine + succinate | cytoplasm | 4.4.1.1 | RHTO_02122 | -
O-succinylhomoserine lyase (L-cysteine) (reversible) | H+ + L-cystathionine + succinate => L-cysteine + O-succinyl-L-homoserine | cytoplasm | 4.4.1.1 | RHTO_02122 | -